# Metabolic pathways - Listeria monocytogenes CLIP 80459 (serotype 4b) (part 6 of 6)
KEGG pathway lmc01100
Organism: Listeria monocytogenes CLIP 80459 (serotype 4b) (Prokaryotes > Bacteria > Bacilli > Listeria)
Projected from a reference pathway through KEGG orthologs, so not all of it need apply to this organism.

## Further reactions
* D-Tagatose 6-phosphate <=> D-Tagatose 1,6-bisphosphate. CTP + D-Tagatose 6-phosphate <=> CDP + D-Tagatose 1,6-bisphosphate (R03237, EC 2.7.1.11). Catalysed by 6-phosphofructokinase 1: pfk.
* D-Tagatose 6-phosphate <=> D-Tagatose 1,6-bisphosphate. UTP + D-Tagatose 6-phosphate <=> UDP + D-Tagatose 1,6-bisphosphate (R03238, EC 2.7.1.11). Catalysed by 6-phosphofructokinase 1: pfk.
* D-Tagatose 6-phosphate <=> D-Tagatose 1,6-bisphosphate. ITP + D-Tagatose 6-phosphate <=> IDP + D-Tagatose 1,6-bisphosphate (R03239, EC 2.7.1.11). Catalysed by 6-phosphofructokinase 1: pfk.
* myo-Inositol 4-phosphate <=> myo-Inositol. myo-Inositol 4-phosphate + H2O <=> myo-Inositol + Orthophosphate (R01186, EC 3.1.3.25). Catalysed by myo-inositol-1(or 4)-monophosphatase: Lm4b_01082.
* Glycerone <=> Glycerone phosphate. Phosphoenolpyruvate + Glycerone <=> Pyruvate + Glycerone phosphate (R01012, EC 2.7.1.121). Catalysed by phosphoenolpyruvate---glycerone phosphotransferase subunit DhaK: Lm4b_00366, Lm4b_02668; phosphoenolpyruvate---glycerone phosphotransferase subunit DhaL: Lm4b_00365, Lm4b_02669; phosphoenolpyruvate---glycerone phosphotransferase subunit DhaM: Lm4b_00369, Lm4b_02670.
* Glycerone <=> Glycerol. Glycerol + NAD+ <=> Glycerone + NADH + H+ (R01034, EC 1.1.1.6). Catalysed by glycerol dehydrogenase: Lm4b_00362.
* Agmatine <=> N-Carbamoylputrescine. Agmatine + H2O <=> N-Carbamoylputrescine + Ammonia (R01416, EC 3.5.3.12). Catalysed by agmatine deiminase: unnamed protein product (Lm4b_00047), unnamed protein product (Lm4b_00049).
* Putrescine <=> N-Acetylputrescine. Acetyl-CoA + Putrescine <=> CoA + N-Acetylputrescine (R01154, EC 2.3.1.57). Catalysed by diamine N-acetyltransferase: Lm4b_00009, Lm4b_02372.
* 3,4-Dihydroxymandelaldehyde <=> 3,4-Dihydroxyphenylethyleneglycol. 3,4-Dihydroxyphenylethyleneglycol + NAD+ <=> 3,4-Dihydroxymandelaldehyde + NADH + H+ (R04880, EC 1.1.1.1). Catalysed by acetaldehyde dehydrogenase / alcohol dehydrogenase: Lm4b_01645.
* Creatinine <=> Creatine. Creatinine + H2O <=> Creatine (R01884, EC 3.5.2.10). Catalysed by creatinine amidohydrolase: Lm4b_02613.
* 3'-Phosphoadenylyl sulfate <=> Adenylyl sulfate. 3'-Phosphoadenylyl sulfate + H2O <=> Adenylyl sulfate + Orthophosphate (R00508, EC 3.1.3.7). Catalysed by bifunctional oligoribonuclease and PAP phosphatase NrnA: Lm4b_01586.
* Galactitol <=> Galactitol 1-phosphate. Galactitol + Protein N(pi)-phospho-L-histidine <=> Galactitol 1-phosphate + Protein histidine (R05570, EC 2.7.1.200). Catalysed by galactitol PTS system EIIA component: Lm4b_00525, Lm4b_02119, Lm4b_02640; galactitol PTS system EIIB component: Lm4b_00529, Lm4b_02118, Lm4b_02639; galactitol PTS system EIIC component: Lm4b_00530, Lm4b_02117, Lm4b_02638.
* sn-Glycerol 3-phosphate <=> Glycerone phosphate. sn-Glycerol 3-phosphate + NAD+ <=> Glycerone phosphate + NADH + H+ (R00842, EC 1.1.1.94). Catalysed by glycerol-3-phosphate dehydrogenase (NAD(P)+): gpsA (Lm4b_01953).
* sn-Glycerol 3-phosphate <=> Glycerone phosphate. sn-Glycerol 3-phosphate + NADP+ <=> Glycerone phosphate + NADPH + H+ (R00844, EC 1.1.1.94). Catalysed by glycerol-3-phosphate dehydrogenase (NAD(P)+): gpsA.
* sn-Glycerol 3-phosphate <=> Glycerol. ATP + Glycerol <=> ADP + sn-Glycerol 3-phosphate (R00847, EC 2.7.1.30). Catalysed by glycerol kinase: Lm4b_01054, Lm4b_01548.
* sn-Glycerol 3-phosphate <=> Glycerone phosphate. sn-Glycerol 3-phosphate + FAD <=> Glycerone phosphate + FADH2 (R00848, EC 1.1.5.3). Catalysed by glycerol-3-phosphate dehydrogenase: glpD (Lm4b_01302).
* sn-Glycerol 3-phosphate <=> 1-Acyl-sn-glycerol 3-phosphate. Acyl phosphate + sn-Glycerol 3-phosphate <=> 1-Acyl-sn-glycerol 3-phosphate + Orthophosphate (R12241, EC 2.3.1.275). Catalysed by acyl phosphate:glycerol-3-phosphate acyltransferase: unnamed protein product (Lm4b_01294).
* 1,2-Diacyl-sn-glycerol <=> Phosphatidate. ATP + 1,2-Diacyl-sn-glycerol <=> ADP + Phosphatidate (R02240, EC 2.7.1.107). Catalysed by diacylglycerol kinase (ATP): Lm4b_01767.
* Diglucosyldiacylglycerol <=> Glycerophosphoglycoglycerolipid. Phosphatidylglycerol + Diglucosyldiacylglycerol <=> 1,2-Diacyl-sn-glycerol + Glycerophosphoglycoglycerolipid (R05081, EC 2.7.8.20). Catalysed by lipoteichoic acid synthase: Lm4b_00946.
* 1,2-Diacyl-sn-glycerol <=> 1,2-Diacyl-3-alpha-D-glucosyl-sn-glycerol. UDP-glucose + 1,2-Diacyl-sn-glycerol <=> UDP + 1,2-Diacyl-3-alpha-D-glucosyl-sn-glycerol (R10850, EC 2.4.1.337). Catalysed by 1,2-diacylglycerol 3-alpha-glucosyltransferase: Lm4b_02523.
* alpha-Kojibiosyldiacylglycerol <=> Glycerophosphoglycoglycerolipid. Phosphatidylglycerol + alpha-Kojibiosyldiacylglycerol <=> 1,2-Diacyl-sn-glycerol + Glycerophosphoglycoglycerolipid (R10849, EC 2.7.8.20). Catalysed by lipoteichoic acid synthase: Lm4b_00946.
* N-Acetyl-D-glucosamine 6-phosphate <=> D-Glucosamine 6-phosphate. N-Acetyl-D-glucosamine 6-phosphate + H2O <=> D-Glucosamine 6-phosphate + Acetate (R02059, EC 3.5.1.25). Catalysed by N-acetylglucosamine-6-phosphate deacetylase: Lm4b_00976, Lm4b_02130.
* N-Acetyl-D-glucosamine 6-phosphate <=> N-Acetyl-D-mannosamine 6-phosphate (R02087, EC 5.1.3.9). Catalysed by N-acylglucosamine-6-phosphate 2-epimerase: Lm4b_02774.
* N-Acetyl-D-glucosamine 6-phosphate <=> N-Acetylmuramic acid 6-phosphate. (R)-Lactate + N-Acetyl-D-glucosamine 6-phosphate <=> N-Acetylmuramic acid 6-phosphate + H2O (R08555, EC 4.2.1.126). Catalysed by N-acetylmuramic acid 6-phosphate etherase: Lm4b_01671.
* Taurocholate <=> Cholic acid. Taurocholate + H2O <=> Cholic acid + Taurine (R02797, EC 3.5.1.24). Catalysed by choloylglycine hydrolase: Lm4b_02088.
* Glycocholate <=> Cholic acid. Glycocholate + H2O <=> Cholic acid + Glycine (R05835, EC 3.5.1.24). Catalysed by choloylglycine hydrolase: Lm4b_02088.
* Ethanolamine <=> Acetaldehyde. Ethanolamine <=> Acetaldehyde + Ammonia (R00749, EC 4.3.1.7). Catalysed by ethanolamine ammonia-lyase large subunit: eutB (Lm4b_01180); ethanolamine ammonia-lyase small subunit: eutC (Lm4b_01181); ethanolamine utilization protein EutA: eutA (Lm4b_01179).
* CDP-diacylglycerol <=> Phosphatidylglycerophosphate. CDP-diacylglycerol + sn-Glycerol 3-phosphate <=> CMP + Phosphatidylglycerophosphate (R01801, EC 2.7.8.5). Catalysed by CDP-diacylglycerol---glycerol-3-phosphate 3-phosphatidyltransferase: Lm4b_01405.
* Phosphatidylglycerophosphate <=> Phosphatidylglycerol. Phosphatidylglycerophosphate + H2O <=> Phosphatidylglycerol + Orthophosphate (R02029, EC 3.1.3.27). Catalysed by phosphatidylglycerophosphatase: Lm4b_01502.
* Cardiolipin <=> Phosphatidylglycerol. 2 Phosphatidylglycerol <=> Cardiolipin + Glycerol (R07390, EC 2.7.8.-). Catalysed by cardiolipin synthase A/B: Lm4b_00008, Lm4b_02472.
* D-Glucose 6-phosphate <=> D-Glucose. ATP + D-Glucose <=> ADP + D-Glucose 6-phosphate (R00299, EC 2.7.1.2). Catalysed by glucokinase: Lm4b_01347.
* D-Glucose 6-phosphate <=> D-Fructose 6-phosphate (R00771, EC 5.3.1.9). Catalysed by glucose-6-phosphate isomerase: pgi.
* D-Ornithine <=> 5-Amino-2-oxopentanoic acid. D-Ornithine + 2-Oxo acid <=> 5-Amino-2-oxopentanoic acid + D-Amino acid (R02459, EC 2.6.1.21). Catalysed by D-alanine transaminase: daaA.
* Glutathione disulfide <=> Glutathione. 2 Glutathione + NADP+ <=> Glutathione disulfide + NADPH + H+ (R00115, EC 1.8.1.7). Catalysed by glutathione reductase (NADPH): Lm4b_00926, Lm4b_01443.
* Glutathione disulfide <=> Glutathione. Hydrogen peroxide + 2 Glutathione <=> Glutathione disulfide + 2 H2O (R00274, EC 1.11.1.9). Catalysed by glutathione peroxidase: Lm4b_01003.
* L-Fuculose 1-phosphate <=> Glycerone phosphate. L-Fuculose 1-phosphate <=> Glycerone phosphate + (S)-Lactaldehyde (R02262, EC 4.1.2.17). Catalysed by L-fuculose-phosphate aldolase: Lm4b_02115.
* L-Asparagine <=> L-Aspartate. L-Asparagine + H2O <=> L-Aspartate + Ammonia (R00485, EC 3.5.1.1). Catalysed by L-asparaginase: Lm4b_01957.
* L-Asparagine <=> L-Aspartate. ATP + L-Aspartate + L-Glutamine + H2O <=> AMP + Diphosphate + L-Asparagine + L-Glutamate (R00578, EC 6.3.5.4). Catalysed by asparagine synthase (glutamine-hydrolysing): ansB (Lm4b_01676).
* ITP <=> IMP. ITP + H2O <=> IMP + Diphosphate (R00720, EC 3.6.1.66). Catalysed by XTP/dITP diphosphohydrolase: unnamed protein product.
* ITP <=> IDP. ATP + IDP <=> ADP + ITP (R00722, EC 2.7.4.6). Catalysed by nucleoside-diphosphate kinase: ndk.
* Ethanol <=> Acetaldehyde. Ethanol + NAD+ <=> Acetaldehyde + NADH + H+ (R00754, EC 1.1.1.1). Catalysed by acetaldehyde dehydrogenase / alcohol dehydrogenase: Lm4b_01645.
* Maltose 6'-phosphate <=> D-Glucose 6-phosphate. H2O + Maltose 6'-phosphate <=> D-Glucose + D-Glucose 6-phosphate (R00838, EC 3.2.1.122). Catalysed by maltose-6'-phosphate glucosidase: Lm4b_02324.
* D-Sorbitol <=> D-Fructose. D-Sorbitol + NAD+ <=> D-Fructose + NADH + H+ (R00875, EC 1.1.1.14). Catalysed by L-iditol 2-dehydrogenase: Lm4b_00528, Lm4b_02636, Lm4b_02637.
* ADP-ribose <=> D-Ribose 5-phosphate. ADP-ribose + H2O <=> AMP + D-Ribose 5-phosphate (R01054, EC 3.6.1.13, 3.6.1.-). Catalysed by ADP-ribose diphosphatase: Lm4b_01984.
* Butanal <=> Butanoyl-CoA. Butanal + CoA + NAD+ <=> Butanoyl-CoA + NADH + H+ (R01172, EC 1.2.1.10). Catalysed by acetaldehyde dehydrogenase (acetylating): Lm4b_01184; acetaldehyde dehydrogenase / alcohol dehydrogenase: Lm4b_01645.
* Butanoylphosphate <=> Butanoyl-CoA. Butanoyl-CoA + Orthophosphate <=> CoA + Butanoylphosphate (R01174, EC 2.3.1.19). Catalysed by phosphate butyryltransferase: Lm4b_01378.
* O-Acetyl-L-homoserine <=> L-Homocysteine. O-Acetyl-L-homoserine + Hydrogen sulfide <=> L-Homocysteine + Acetate (R01287, EC 2.5.1.49). Catalysed by O-acetylhomoserine (thiol)-lyase: unnamed protein product.
* 2-Oxosuccinamate <=> Oxaloacetate. 2-Oxosuccinamate + H2O <=> Oxaloacetate + Ammonia (R00348, EC 3.5.1.3). Catalysed by omega-amidase: unnamed protein product.
* Acyl-[acyl-carrier protein] <=> trans-2,3-Dehydroacyl-[acyl-carrier protein]. Acyl-[acyl-carrier protein] + NADP+ <=> trans-2,3-Dehydroacyl-[acyl-carrier protein] + NADPH + H+ (R01404, EC 1.3.1.10, 1.3.1.104). Catalysed by enoyl-[acyl-carrier protein] reductase I: Lm4b_00990; enoyl-[acyl-carrier protein] reductase III: Lm4b_01702.
* Cob(I)alamin <=> Cobamide coenzyme. ATP + Cob(I)alamin <=> Triphosphate + Cobamide coenzyme (R01492, EC 2.5.1.154, 2.5.1.17). Catalysed by cob(I)alamin adenosyltransferase: Lm4b_01213; ethanolamine utilization cobalamin adenosyltransferase: Lm4b_01186.
* Butanoylphosphate <=> Butanoic acid. ATP + Butanoic acid <=> ADP + Butanoylphosphate (R01688, EC 2.7.2.7). Catalysed by butyrate kinase: Lm4b_01379.
* (R)-S-Lactoylglutathione <=> (R)-Lactate. (R)-S-Lactoylglutathione + H2O <=> Glutathione + (R)-Lactate (R01736, EC 3.1.2.6). Catalysed by hydroxyacylglutathione hydrolase: Lm4b_02192.
* O-Acetyl-L-homoserine <=> L-Homoserine. Acetyl-CoA + L-Homoserine <=> CoA + O-Acetyl-L-homoserine (R01776, EC 2.3.1.31). Catalysed by homoserine O-acetyltransferase/O-succinyltransferase: Lm4b_00620.
* O-Acetyl-L-homoserine <=> L-Homocysteine. O-Acetyl-L-homoserine + Thiosulfate + Thioredoxin + H+ <=> L-Homocysteine + Sulfite + Thioredoxin disulfide + Acetate (R02026). Catalysed by cystathionine gamma-synthase: Lm4b_01693; O-acetylhomoserine (thiol)-lyase: unnamed protein product.
* (S)-Lactaldehyde <=> Methylglyoxal. (S)-Lactaldehyde + NADP+ <=> Methylglyoxal + NADPH + H+ (R02260, EC 1.1.1.283). Catalysed by methylglyoxal/glyoxal reductase: Lm4b_00841.
* Nicotinamide-beta-riboside <=> Nicotinamide. Nicotinamide-beta-riboside + Orthophosphate <=> Nicotinamide + alpha-D-Ribose 1-phosphate (R02294, EC 2.4.2.1). Catalysed by purine-nucleoside phosphorylase: pnp; purine-nucleoside phosphorylase: deoD.
* Nicotinamide D-ribonucleotide <=> NAD+. ATP + Nicotinamide D-ribonucleotide <=> Diphosphate + NAD+ (R00137, EC 2.7.7.18). Catalysed by nicotinate-nucleotide adenylyltransferase: Lm4b_01498.
* Propane-1,2-diol <=> Propanal. Propane-1,2-diol <=> Propanal + H2O (R02376, EC 4.2.1.28). Catalysed by propanediol dehydratase large subunit: Lm4b_01158; propanediol dehydratase medium subunit: Lm4b_01159; propanediol dehydratase small subunit: Lm4b_01160.
* Propane-1-ol <=> Propanal. Propane-1-ol + NAD+ <=> Propanal + NADH + H+ (R02377, EC 1.1.1.202). Catalysed by 1-propanol dehydrogenase: Lm4b_01171.
* L-Rhamnose <=> L-Rhamnulose (R02437, EC 5.3.1.14). Catalysed by L-rhamnose isomerase: Lm4b_02820.
* L-Rhamnulose <=> L-Rhamnulose 1-phosphate. ATP + L-Rhamnulose <=> ADP + L-Rhamnulose 1-phosphate (R03014, EC 2.7.1.5). Catalysed by rhamnulokinase: Lm4b_02821.
* L-Rhamnulose 1-phosphate <=> Glycerone phosphate. L-Rhamnulose 1-phosphate <=> Glycerone phosphate + (S)-Lactaldehyde (R02263, EC 4.1.2.19). Catalysed by rhamnulose-1-phosphate aldolase: Lm4b_02819.
* Deoxycytidine <=> Deoxyuridine. Deoxycytidine + H2O <=> Deoxyuridine + Ammonia (R02485, EC 3.5.4.5). Catalysed by cytidine deaminase: Lm4b_01473.
* Deoxyuridine <=> dUMP. ATP + Deoxyuridine <=> ADP + dUMP (R02099, EC 2.7.1.21). Catalysed by thymidine kinase: Lm4b_02513.
* Deoxyuridine <=> Uracil. Deoxyuridine + Orthophosphate <=> Uracil + 2-Deoxy-D-ribose 1-phosphate (R02484, EC 2.4.2.2, 2.4.2.1). Catalysed by pyrimidine-nucleoside phosphorylase: pdp; purine-nucleoside phosphorylase: pnp; purine-nucleoside phosphorylase: deoD.
* (R)-S-Lactoylglutathione <=> Methylglyoxal. (R)-S-Lactoylglutathione <=> Glutathione + Methylglyoxal (R02530, EC 4.4.1.5). Catalysed by lactoylglutathione lyase: Lm4b_00430, Lm4b_01110, unnamed protein product (Lm4b_01884), Lm4b_02193.
* Mannitol <=> D-Mannitol 1-phosphate. Protein N(pi)-phospho-L-histidine + Mannitol <=> Protein histidine + D-Mannitol 1-phosphate (R02704, EC 2.7.1.197). Catalysed by mannitol PTS system EIIA component: Lm4b_02770; mannitol PTS system EIICBA or EIICB component: Lm4b_02772.
* beta-D-Fructose 6-phosphate <=> alpha-D-Glucose 6-phosphate. alpha-D-Glucose 6-phosphate <=> beta-D-Fructose 6-phosphate (R02740, EC 5.3.1.9). Catalysed by glucose-6-phosphate isomerase: pgi.
* 2-Deoxy-D-ribose 1-phosphate <=> 2-Deoxy-D-ribose 5-phosphate (R02749, EC 5.4.2.7). Catalysed by phosphopentomutase: drm.
* 2-Deoxy-D-ribose 5-phosphate <=> D-Glyceraldehyde 3-phosphate. 2-Deoxy-D-ribose 5-phosphate <=> D-Glyceraldehyde 3-phosphate + Acetaldehyde (R01066, EC 4.1.2.4). Catalysed by deoxyribose-phosphate aldolase: dra (Lm4b_02007).
* 3-Oxoacyl-[acyl-carrier protein] <=> (3R)-3-Hydroxyacyl-[acyl-carrier protein]. (3R)-3-Hydroxyacyl-[acyl-carrier protein] + NADP+ <=> 3-Oxoacyl-[acyl-carrier protein] + NADPH + H+ (R02767, EC 1.1.1.100). Catalysed by 3-oxoacyl-[acyl-carrier protein] reductase: Lm4b_01403, fabG, Lm4b_02788.
* (3R)-3-Hydroxyacyl-[acyl-carrier protein] <=> trans-2,3-Dehydroacyl-[acyl-carrier protein]. (3R)-3-Hydroxyacyl-[acyl-carrier protein] <=> trans-2,3-Dehydroacyl-[acyl-carrier protein] + H2O (R10208, EC 4.2.1.59). Catalysed by 3-hydroxyacyl-[acyl-carrier-protein] dehydratase: Lm4b_02493.
* UDP-N-acetylmuramoyl-L-alanine <=> UDP-N-acetylmuramoyl-L-alanyl-D-glutamate. ATP + UDP-N-acetylmuramoyl-L-alanine + D-Glutamate <=> ADP + Orthophosphate + UDP-N-acetylmuramoyl-L-alanyl-D-glutamate (R02783, EC 6.3.2.9). Catalysed by UDP-N-acetylmuramoylalanine--D-glutamate ligase: murD (Lm4b_02057).
* UDP-N-acetylmuramoyl-L-alanyl-gamma-D-glutamyl-L-lysine <=> UDPMurNAc(oyl-L-Ala-D-gamma-Glu-L-Lys-D-Ala-D-Ala). ATP + UDP-N-acetylmuramoyl-L-alanyl-gamma-D-glutamyl-L-lysine + D-Alanyl-D-alanine <=> ADP + Orthophosphate + UDPMurNAc(oyl-L-Ala-D-gamma-Glu-L-Lys-D-Ala-D-Ala) (R04573, EC 6.3.2.10). Catalysed by UDP-N-acetylmuramoyl-tripeptide--D-alanyl-D-alanine ligase: murF.
* UDPMurNAc(oyl-L-Ala-D-gamma-Glu-L-Lys-D-Ala-D-Ala) <=> MurAc(oyl-L-Ala-D-gamma-Glu-L-Lys-D-Ala-D-Ala)-diphospho-undecaprenol. UDPMurNAc(oyl-L-Ala-D-gamma-Glu-L-Lys-D-Ala-D-Ala) + di-trans,poly-cis-Undecaprenyl phosphate <=> UMP + MurAc(oyl-L-Ala-D-gamma-Glu-L-Lys-D-Ala-D-Ala)-diphospho-undecaprenol (R05629, EC 2.7.8.13). Catalysed by phospho-N-acetylmuramoyl-pentapeptide-transferase: mraY.
* MurAc(oyl-L-Ala-D-gamma-Glu-L-Lys-D-Ala-D-Ala)-diphospho-undecaprenol <=> Undecaprenyl-diphospho-N-acetylmuramoyl-(N-acetylglucosamine)-L-alanyl-gamma-D-glutamyl-L-lysyl-D-alanyl-D-alanine. MurAc(oyl-L-Ala-D-gamma-Glu-L-Lys-D-Ala-D-Ala)-diphospho-undecaprenol + UDP-N-acetyl-alpha-D-glucosamine <=> Undecaprenyl-diphospho-N-acetylmuramoyl-(N-acetylglucosamine)-L-alanyl-gamma-D-glutamyl-L-lysyl-D-alanyl-D-alanine + UDP (R05662, EC 2.4.1.227). Catalysed by UDP-N-acetylglucosamine--N-acetylmuramyl-(pentapeptide) pyrophosphoryl-undecaprenol N-acetylglucosamine transferase: murG.
* XTP <=> Xanthosine 5'-phosphate. XTP + H2O <=> Xanthosine 5'-phosphate + Diphosphate (R02720, EC 3.6.1.66). Catalysed by XTP/dITP diphosphohydrolase: unnamed protein product.
* Pantetheine <=> Pantetheine 4'-phosphate. ATP + Pantetheine <=> ADP + Pantetheine 4'-phosphate (R02971, EC 2.7.1.33). Catalysed by type I pantothenate kinase: Lm4b_00942; type III pantothenate kinase: unnamed protein product.
* 3-Mercaptolactate <=> Mercaptopyruvate. 3-Mercaptolactate + NAD+ <=> Mercaptopyruvate + NADH + H+ (R03104, EC 1.1.1.27). Catalysed by L-lactate dehydrogenase: ldh, Lm4b_01544, Lm4b_01680.
* UDP-N-acetylmuramoyl-L-alanine <=> UDP-N-acetylmuramate. ATP + UDP-N-acetylmuramate + L-Alanine <=> ADP + Orthophosphate + UDP-N-acetylmuramoyl-L-alanine (R03193, EC 6.3.2.8). Catalysed by UDP-N-acetylmuramate--alanine ligase: murC (Lm4b_01616).
* O-Acetyl-L-homoserine <=> L-Cystathionine. O-Acetyl-L-homoserine + L-Cysteine <=> L-Cystathionine + Acetate (R03217, EC 2.5.1.48). Catalysed by cystathionine gamma-synthase: Lm4b_01693.
* 2',3'-Cyclic AMP <=> 3'-AMP. 2',3'-Cyclic AMP + H2O <=> 3'-AMP (R03537, EC 3.1.4.16). Catalysed by 2',3'-cyclic-nucleotide 2'-phosphodiesterase: unnamed protein product (Lm4b_01410).
* 2',3'-Cyclic UMP <=> 3'-UMP. 2',3'-Cyclic UMP + H2O <=> 3'-UMP (R03538, EC 3.1.4.16). Catalysed by 2',3'-cyclic-nucleotide 2'-phosphodiesterase: unnamed protein product.
* Carbamate <=> Carbamoyl phosphate. ATP + Carbamate <=> ADP + Carbamoyl phosphate (R01395, EC 2.7.2.2, 6.3.5.5). Catalysed by carbamate kinase: Lm4b_00048; carbamoyl-phosphate synthase large subunit: pyrAB; carbamoyl-phosphate synthase small subunit: pyrAa.
* D-Allose 6-phosphate <=> D-Allulose 6-phosphate (R09030, EC 5.3.1.6). Catalysed by ribose 5-phosphate isomerase B: Lm4b_00363, Lm4b_00520, Lm4b_02635, Lm4b_02647.
* L-Selenocysteine <=> L-Alanine + Hydrogen selenide. L-Selenocysteine + Reduced acceptor <=> Hydrogen selenide + L-Alanine + Acceptor (R03599, EC 4.4.1.16). Catalysed by cysteine desulfurase / selenocysteine lyase: Lm4b_02382.
* Phylloquinone <=> Phylloquinol. Phylloquinone + NADH + H+ <=> Phylloquinol + NAD+ (R03816, EC 1.6.5.2). Catalysed by NAD(P)H dehydrogenase (quinone): Lm4b_01805; NAD(P)H dehydrogenase (quinone): unnamed protein product.
* Glutaminyl-tRNA <=> L-Glutamyl-tRNA(Gln). Glutaminyl-tRNA + L-Glutamate + Orthophosphate + ADP <=> L-Glutamyl-tRNA(Gln) + L-Glutamine + ATP + H2O (R03905, EC 6.3.5.7). Catalysed by aspartyl-tRNA(Asn)/glutamyl-tRNA(Gln) amidotransferase subunit A: gatA (Lm4b_01769); aspartyl-tRNA(Asn)/glutamyl-tRNA(Gln) amidotransferase subunit B: gatB (Lm4b_01768); aspartyl-tRNA(Asn)/glutamyl-tRNA(Gln) amidotransferase subunit C: gatC (Lm4b_01770).
* L-Glutamyl-tRNA(Gln) <=> L-Glutamate. ATP + L-Glutamate + tRNA(Gln) <=> AMP + Diphosphate + L-Glutamyl-tRNA(Gln) (R03651, EC 6.1.1.24). Catalysed by nondiscriminating glutamyl-tRNA synthetase: gltX.
* 2',3'-Cyclic CMP <=> 3'-CMP. 2',3'-Cyclic CMP + H2O <=> 3'-CMP (R03929, EC 3.1.4.16). Catalysed by 2',3'-cyclic-nucleotide 2'-phosphodiesterase: unnamed protein product.
* O-1-Alk-1-enyl-2-acyl-sn-glycero-3-phosphoethanolamine <=> 1-Alkenyl-2-acylglycerol. O-1-Alk-1-enyl-2-acyl-sn-glycero-3-phosphoethanolamine + H2O <=> 1-Alkenyl-2-acylglycerol + Ethanolamine phosphate (R07381, EC 3.1.4.3). Catalysed by phospholipase C: plcB.
* L-Selenocysteine <=> L-Selenocystathionine. O-Phosphorylhomoserine + L-Selenocysteine <=> L-Selenocystathionine + Orthophosphate (R04944, EC 2.5.1.48). Catalysed by cystathionine gamma-synthase: Lm4b_01693.
* L-Selenocystathionine <=> Selenohomocysteine. L-Selenocystathionine + H2O <=> Selenohomocysteine + Ammonia + Pyruvate (R04941, EC 4.4.1.13). Catalysed by cysteine-S-conjugate beta-lyase: Lm4b_01692; cysteine-S-conjugate beta-lyase: Lm4b_02340.
* Selenohomocysteine <=> L-Selenomethionine. Selenohomocysteine + 5-Methyltetrahydropteroyltri-L-glutamate <=> L-Selenomethionine + Tetrahydropteroyltri-L-glutamate (R09365, EC 2.1.1.13, 2.1.1.14). Catalysed by 5-methyltetrahydropteroyltriglutamate--homocysteine methyltransferase: Lm4b_01694; methionine synthase / methylenetetrahydrofolate reductase (NADH): Lm4b_01691.
* L-Selenomethionine <=> Selenomethionyl-tRNA(Met). ATP + L-Selenomethionine + tRNA(Met) <=> AMP + Diphosphate + Selenomethionyl-tRNA(Met) (R04773, EC 6.1.1.10). Catalysed by methionyl-tRNA synthetase: metS (Lm4b_00174).
* L-Selenocysteine <=> L-Selenocystathionine. O-Succinyl-L-homoserine + L-Selenocysteine <=> L-Selenocystathionine + Succinate (R04946, EC 2.5.1.48). Catalysed by cystathionine gamma-synthase: Lm4b_01693.
* 2',3'-Cyclic GMP <=> Guanosine 3'-phosphate. 2',3'-Cyclic GMP + H2O <=> Guanosine 3'-phosphate (R05135, EC 3.1.4.16). Catalysed by 2',3'-cyclic-nucleotide 2'-phosphodiesterase: unnamed protein product.
* trans-3-Chloroallyl aldehyde <=> trans-3-Chloro-2-propene-1-ol. trans-3-Chloro-2-propene-1-ol + NAD+ <=> trans-3-Chloroallyl aldehyde + NADH + H+ (R05233, EC 1.1.1.1). Catalysed by acetaldehyde dehydrogenase / alcohol dehydrogenase: Lm4b_01645.
* cis-3-Chloroallyl aldehyde <=> cis-3-Chloro-2-propene-1-ol. cis-3-Chloro-2-propene-1-ol + NAD+ <=> cis-3-Chloroallyl aldehyde + NADH + H+ (R05234, EC 1.1.1.1). Catalysed by acetaldehyde dehydrogenase / alcohol dehydrogenase: Lm4b_01645.
* 4-Chlorocatechol <=> 5-Chloro-2-hydroxymuconic semialdehyde. 4-Chlorocatechol + Oxygen <=> 5-Chloro-2-hydroxymuconic semialdehyde (R05406, EC 1.13.11.2). Catalysed by catechol 2,3-dioxygenase: Lm4b_00667.
* Cobalt-precorrin 3 <=> Cobalt-precorrin 4. Cobalt-precorrin 3 + S-Adenosyl-L-methionine <=> Cobalt-precorrin 4 + S-Adenosyl-L-homocysteine (R05809, EC 2.1.1.131). Catalysed by precorrin-3B C17-methyltransferase / cobalt-factor III methyltransferase: cbiH.
* D-Sorbitol <=> Sorbitol 6-phosphate. Protein N(pi)-phospho-L-histidine + D-Sorbitol <=> Protein histidine + Sorbitol 6-phosphate (R05820, EC 2.7.1.198). Catalysed by glucitol/sorbitol PTS system EIIA component: Lm4b_00568; glucitol/sorbitol PTS system EIIB component: Lm4b_00569; glucitol/sorbitol PTS system EIIC component: Lm4b_00570.
* (R)-Lipoate <=> Lipoyl-AMP. ATP + (R)-Lipoate <=> Diphosphate + Lipoyl-AMP (R07770, EC 6.3.1.20). Catalysed by lipoate---protein ligase: Lm4b_00780, Lm4b_00950.
* Linamarin <=> Acetone cyanohydrin. Linamarin + H2O <=> Acetone cyanohydrin + beta-D-Glucose (R10040, EC 3.2.1.21). Catalysed by beta-glucosidase: Lm4b_01743, Lm4b_02757; beta-glucosidase: Lm4b_00391.
* (S)-2-Aminobutanoate <=> 2-Oxobutanoate. (S)-2-Aminobutanoate + 2-Oxoglutarate <=> 2-Oxobutanoate + L-Glutamate (R10991, EC 2.6.1.42). Catalysed by branched-chain amino acid aminotransferase: Lm4b_00998.
* (R)-Lipoate <=> Enzyme N6-(lipoyl)lysine. ATP + (R)-Lipoate + [Lipoyl-carrier protein]-L-lysine <=> Protein N6-(lipoyl)lysine + AMP + Diphosphate (R11143, EC 6.3.1.20). Catalysed by lipoate---protein ligase: Lm4b_00780, Lm4b_00950.
* Isomaltose <=> D-Glucose. Isomaltose + H2O <=> alpha-D-Glucose + D-Glucose (R01718, EC 3.2.1.10). Catalysed by oligo-1,6-glucosidase: Lm4b_00181, Lm4b_00278.
* Acyl-[acyl-carrier protein] <=> Acyl phosphate. Acyl-[acyl-carrier protein] + Orthophosphate <=> Acyl phosphate + Acyl-carrier protein (R12240, EC 2.3.1.274). Catalysed by phosphate acyltransferase: plsX (Lm4b_01825).
* (R)-Lipoate <=> Lipoylprotein. ATP + (R)-Lipoate + Glycine cleavage system H <=> Lipoylprotein + AMP + Diphosphate (R12433, EC 6.3.1.20). Catalysed by lipoate---protein ligase: Lm4b_00780, Lm4b_00950.
* Dihydrolipoate <=> Dihydrolipoyl-AMP. ATP + Dihydrolipoate <=> Dihydrolipoyl-AMP + Diphosphate (R12434). Catalysed by lipoate---protein ligase: Lm4b_00780, Lm4b_00950.
* Daidzin <=> Daidzein. Daidzin + H2O <=> Daidzein + beta-D-Glucose (R13051, EC 3.2.1.21). Catalysed by beta-glucosidase: Lm4b_01743, Lm4b_02757; beta-glucosidase: Lm4b_00391.
* Acyl-[acyl-carrier protein] + Malonyl-[acyl-carrier protein] <=> 3-Oxoacyl-[acyl-carrier protein] + CO2 + Acyl-carrier protein (R02768, EC 2.3.1.179). Catalysed by 3-oxoacyl-[acyl-carrier-protein] synthase II: Lm4b_02228.

## Other genes on the map
* atpB (Lm4b_02504): Putative H+-transporting ATP synthase chain a [K02108]
* atpF (Lm4b_02502): Putative H+-transporting ATP synthase chain b [K02109]
* Lm4b_00091: Putative ATP synthase C chain [K02110]
* atpE (Lm4b_02503): Putative H+-transporting ATP synthase chain c [K02110]
* Lm4b_00093: Putative ATP synthase alpha chain [K02111; EC 7.1.2.2, 7.2.2.1]
* atpA (Lm4b_02500): Putative H+-transporting ATP synthase chain alpha [K02111; EC 7.1.2.2, 7.2.2.1]
* Lm4b_00095: Putative ATP synthase beta chain [K02112; EC 7.1.2.2, 7.2.2.1]
* atpD (Lm4b_02498): Putative H+-transporting ATP synthase chain beta [K02112; EC 7.1.2.2, 7.2.2.1]
* Lm4b_00092: Putative ATP synthase delta chain [K02113]
* atpH (Lm4b_02501): Putative H+-transporting ATP synthase chain delta [K02113]
* atpC (Lm4b_02497): Putative H+-transporting ATP synthase chain epsilon [K02114]
* Lm4b_00094: Putative ATP synthase gamma chain [K02115]
* atpG (Lm4b_02499): Putative H+-transporting ATP synthase chain gamma [K02115]
* Lm4b_00977: Putative glucosamine-6-Phosphate isomerase (EC 5.3.1.10) [K02564; EC 3.5.99.6]
* Lm4b_02322: Putative N-acetylglucosamine-6-phosphate isomerase [K02564; EC 3.5.99.6]
* Lm4b_02362: Putative NADH dehydrogenase [K03885; EC 1.6.5.9]
* Lm4b_02605: Putative NADH dehydrogenase [K03885; EC 1.6.5.9]
* pbpA (Lm4b_01909): Putative penicillin-binding protein 2A [K05366; EC 2.4.99.28, 3.4.16.4]
* Lm4b_02729: Putative D-alanyl-D-alanine carboxypeptidase (penicillin-binding protein 5) [K07258; EC 3.4.16.4]
* Lm4b_01871: Putative similar to D-alanyl-D-alanine carboxypeptidase [K07260; EC 3.4.17.14]
* pbpB (Lm4b_02060): Putative penicillin-binding protein 2B [K08724]
* Lm4b_00314: Putative aminotransferase [K08969; EC 2.6.1.117]
* Lm4b_02256: Putative penicillin-binding protein [K12555; EC 2.4.99.28, 3.4.16.4]
* Lm4b_01448: Putative penicillin-binding protein [K21465]
* Lm4b_02293: Hypothetical protein of unknown function [K29029; EC 5.3.2.2]

## Modules complete in this genome
* Valine/isoleucine biosynthesis, pyruvate => valine / 2-oxobutanoate => isoleucine (M00019)
* Cysteine biosynthesis, serine => cysteine (M00021)
* Shikimate pathway, phosphoenolpyruvate + erythrose-4P => chorismate (M00022)
* Tryptophan biosynthesis, chorismate => tryptophan (M00023)
* Tetrahydrofolate biosynthesis, GTP => THF (M00126)
* C10-C20 isoprenoid biosynthesis, bacteria (M00364)
* Histidine biosynthesis, PRPP => histidine (M00026)
* Ornithine biosynthesis, glutamate => ornithine (M00028)
* De novo purine biosynthesis, PRPP + glutamine => IMP (M00048)
* Adenine ribonucleotide biosynthesis, IMP => ADP,ATP (M00049)
* Guanine ribonucleotide biosynthesis, IMP => GDP,GTP (M00050)
* Pyrimidine ribonucleotide biosynthesis, UMP => UDP/UTP,CDP/CTP (M00052)
* Deoxyribonucleotide biosynthesis, ADP/GDP/CDP/UDP => dATP/dGTP/dCTP/dUTP (M00053)
* C1-unit interconversion, prokaryotes (M00140)
* Citrate cycle, first carbon oxidation, oxaloacetate => 2-oxoglutarate (M00010)
* Glycolysis, core module involving three-carbon compounds (M00002)
* Pentose phosphate pathway (Pentose phosphate cycle) (M00004)
* PRPP biosynthesis, ribose-5P => PRPP (M00005)
* Pentose phosphate pathway, oxidative phase, glucose-6P => ribulose-5P (M00006)
* Glycolysis (Embden-Meyerhof pathway), glucose => pyruvate (M00001)
* NAD biosynthesis, aspartate => quinolinate => NAD (M00115)
* Menaquinone biosynthesis, chorismate (+ polyprenyl-PP) => menaquinol (M00116)
* Pantothenate biosynthesis, valine/L-aspartate => pantothenate (M00119)
* Lysine biosynthesis, acetyl-DAP pathway, aspartate => lysine (M00525)
* Pentose phosphate pathway, non-oxidative phase, fructose-6P => ribose-5P (M00007)
* Proline biosynthesis, glutamate => proline (M00015)
* Methionine biosynthesis, aspartate => homoserine => methionine (M00017)
* Threonine biosynthesis, aspartate => homoserine => threonine (M00018)
* Coenzyme A biosynthesis, pantothenate => CoA (M00120)
* C5 isoprenoid biosynthesis, non-mevalonate pathway (M00096)
* UDP-Glc biosynthesis, Glc => UDP-Glc (M00549)
* Glycine cleavage system (M00621)
* Cytochrome aa3-600 menaquinol oxidase (M00416)
* Isoleucine biosynthesis, threonine => 2-oxobutanoate => isoleucine (M00570)
* F-type ATPase, prokaryotes and chloroplasts (M00157)
* Phosphate acetyltransferase-acetate kinase pathway, acetyl-CoA => acetate (M00579)
* Leucine biosynthesis, 2-oxoisovalerate => 2-oxoisocaproate (M00432)
* Fatty acid biosynthesis, initiation (M00082)
* Fatty acid biosynthesis, elongation (M00083)
* Pyruvate oxidation, pyruvate => acetyl-CoA (M00307)
* Arginine biosynthesis, ornithine => arginine (M00844)
* Molybdenum cofactor biosynthesis, GTP => molybdenum cofactor (M00880)
* Pyrimidine deoxyribonucleotide biosynthesis, UDP => dTTP (M00938)
* Heme biosynthesis, bacteria, glutamyl-tRNA => coproporphyrin III => heme (M00926)
* UDP-GlcNAc biosynthesis, prokaryotes, Fru-6P => UDP-GlcNAc (M00909)
* Pyridoxal phosphate biosynthesis, R5P + glyceraldehyde-3P + glutamine => pyridoxal-P (M00916)
* Thiamine salvage pathway, HMP/HET => TMP (M00899)
* Cobalamin biosynthesis, anaerobic, uroporphyrinogen III => sirohydrochlorin => cobyrinate a,c-diamide (M00924)
* UDP-MurNAc biosynthesis, Fru-6P => UDP-MurNAc (M00995)

## Related pathways
* Glycolysis / Gluconeogenesis; Citrate cycle (TCA cycle); Pentose phosphate pathway; Pentose and glucuronate interconversions; Fructose and mannose metabolism; Galactose metabolism; Fatty acid biosynthesis; Fatty acid degradation; Mycolic acid biosynthesis; Secondary bile acid biosynthesis; Ubiquinone and other terpenoid-quinone biosynthesis; Oxidative phosphorylation; Arginine biosynthesis; Purine metabolism; Pyrimidine metabolism; Alanine, aspartate and glutamate metabolism; Glycine, serine and threonine metabolism; Monobactam biosynthesis; Cysteine and methionine metabolism; Valine, leucine and isoleucine degradation; Valine, leucine and isoleucine biosynthesis; Lysine biosynthesis; Lysine degradation; Arginine and proline metabolism; Carbapenem biosynthesis; Histidine metabolism; Tyrosine metabolism; Phenylalanine metabolism; Benzoate degradation; Tryptophan metabolism; Phenylalanine, tyrosine and tryptophan biosynthesis; Novobiocin biosynthesis; beta-Alanine metabolism; Taurine and hypotaurine metabolism; Selenocompound metabolism; Cyanoamino acid metabolism; D-Amino acid metabolism; Glutathione metabolism; Starch and sucrose metabolism; Other glycan degradation; Amino sugar and nucleotide sugar metabolism; Streptomycin biosynthesis; O-Antigen nucleotide sugar biosynthesis; O-Antigen repeat unit biosynthesis; Exopolysaccharide biosynthesis; Peptidoglycan biosynthesis; Teichoic acid biosynthesis; Glycerolipid metabolism; Inositol phosphate metabolism; Glycerophospholipid metabolism; Pyruvate metabolism; Xylene degradation; Chloroalkane and chloroalkene degradation; Naphthalene degradation; Aminobenzoate degradation; Glyoxylate and dicarboxylate metabolism; Propanoate metabolism; Styrene degradation; Butanoate metabolism; C5-Branched dibasic acid metabolism; One carbon pool by folate; Methane metabolism; Carbon fixation by Calvin cycle; Other carbon fixation pathways; Thiamine metabolism; Riboflavin metabolism; Vitamin B6 metabolism; Nicotinate and nicotinamide metabolism; Pantothenate and CoA biosynthesis; Biotin metabolism; Lipoic acid metabolism; Folate biosynthesis; Porphyrin metabolism; Terpenoid backbone biosynthesis; Carotenoid biosynthesis; Nitrogen metabolism; Sulfur metabolism; Degradation of flavonoids; Biosynthesis of various plant secondary metabolites
